Generated by homology with MetaCyc database (JunGeng/Microbiota-D3): purine nucleobases degradation I (anaerobic)
Organism: Megasphaera elsdenii
5 reactions and 5 genes.

1. guanine deaminase (GUANINE-DEAMINASE-RXN), EC 3.5.4.3
   guanine + H+ + H2O -> ammonium + xanthine  (system)
   Genes: WP_027895774.1

2. xanthine:NAD+ oxidoreductase;xanthine dehydrogenase (RXN0-901), EC 1.17.1.4
   NAD+ + H2O + xanthine <-> NADH + H+ + urate  (system)
   Genes: WP_054336114.1

3. acetate kinase (ACETATEKIN-RXN), EC 2.7.2.1
   acetate + ATP <-> acetyl phosphate + ADP  (system)
   Genes: WP_036203959.1

4. hypoxanthine hydroxylase;hypoxanthine dehydrogenase (RXN-7682), EC 1.17.1.4
   hypoxanthine + NAD+ + H2O -> NADH + H+ + xanthine  (system)
   Genes: WP_054336114.1

5. methenyl tetrahydrofolate cyclohydrolase;methenyltetrahydrofolate cyclohydrolase;5,10-methenyltetrahydrofolate 5-hydrolase (decyclizing);5,10-methenyl-tetrahydropteroyl-[gamma-Glu] 5-hydrolase (decyclizing) (METHENYLTHFCYCLOHYDRO-RXN), EC 3.5.4.9
   5-10-METHENYL-THF-GLU-N + H2O <-> FORMYL-THF-GLU-N + H+  (system)
   Genes: WP_014016781.1 or WP_054336265.1